Lysine metabolism in Streptococcus intermedius JTH08
Subsystem of AGORA2 Streptococcus intermedius JTH08, a genome-scale metabolic model of Streptococcus intermedius JTH08, version 2.01. It holds 9 reactions and 6 genes.

1. 4-hydroxy-tetrahydrodipicolinate synthase (4HTHDS)
   L-Aspartate 4-semialdehyde + Pyruvate ⇌ 4-hydroxy-tetrahydrodipicolinate + H2O + H+  (cytosol)
   Genes: 591365.3.1076.peg

2. 4-hydroxy-tetrahydrodipicolinate reductase (4HTHDR)
   4-hydroxy-tetrahydrodipicolinate + H+ + NADH ⇌ H2O + NAD+ + 2,3,4,5-Tetrahydrodipicolinate  (cytosol)
   Genes: 591365.3.1202.peg

3. L,L-diaminopimelate aminotransferase (26DAPLLAT), EC 2.6.1.83
   LL-2,6-Diaminoheptanedioate + 2-Oxoglutarate ⇌ L-glutamate + H2O + H+ + 2,3,4,5-Tetrahydrodipicolinate  (cytosol)
   Genes: 591365.3.1672.peg

4. L,L-diaminopimelate aminotransferase (irreversible) (26DAPLLATi)
   L-glutamate + H2O + H+ + 2,3,4,5-Tetrahydrodipicolinate → LL-2,6-Diaminoheptanedioate + 2-Oxoglutarate  (cytosol)

5. Acetyl-L,L-diaminopimelate aminotransferase (ACEDIPIT), EC 2.6.1.-
   2-Oxoglutarate + N6-Acetyl-LL-2,6-diaminoheptanedioate ⇌ N Acetyl L 2 amino 6 oxopimelate + L-glutamate  (cytosol)
   Genes: 591365.3.1671.peg

6. Dihydrodipicolinate reductase (NADPH), reversible (DHDPRyr), EC 1.3.1.26
   2,3-Dihydrodipicolinate + H+ + NADPH ⇌ NADP+ + 2,3,4,5-Tetrahydrodipicolinate  (cytosol)

7. 2,3,4,5-Tetrahydrodipicolinate conversion to L-2-Amino-6-oxopimelate (spontaneous) (L2A6OD2s)
   H2O + H+ + 2,3,4,5-Tetrahydrodipicolinate → L-2-Amino-6-oxopimelate  (cytosol)

8. Lysine biosynthesis AAA pathway 2/AcetylCoA to Lysine (ACCOALYS2)
   N2-Acetyl-L-aminoadipyl-delta-phosphate + NADPH → N2-Acetyl-L-aminoadipate semialdehyde + NADP+ + phosphate  (cytosol)
   Genes: g.27005.CDS.1192

9. N-acetyl-L,L-diaminopimelate deacetylase irreversible (DAPDAi)
   H2O + N6-Acetyl-LL-2,6-diaminoheptanedioate → LL-2,6-Diaminoheptanedioate + Acetate  (cytosol)
   Genes: g.27005.CDS.1400

Genes: 591365.3.1672.peg, 591365.3.1202.peg, 591365.3.1076.peg, g.27005.CDS.1192, 591365.3.1671.peg, g.27005.CDS.1400